modelPP_SOD (edkerk/pcSecYeastSpecies): Reactions with no subsystem (part 124 of 128)
Organism: Komagataella phaffii GS115
18082 reactions and 849 genes.

17902. r_PAS_chr1-4_0539_peptide_translation
   1278 H2O + 639 ATP + 639 GTP + 9 L-Tyrosyl-tRNA(Tyr) + 16 L-Alanyl-tRNA(Ala) + 19 L-Arginyl-tRNA(Arg) + 14 L-Asparaginyl-tRNA(Asn) + 12 L-Glutaminyl-tRNA(Gln) + 15 Glycyl-tRNA(Gly) + 6 L-Histidyl-tRNA(His) + 12 L-Isoleucyl-tRNA(Ile) + 29 L-Leucyl-tRNA(Leu) + 48 L-Lysine-tRNA (Lys) + 5 L-Methionyl-tRNA (Met) + 11 L-Phenylalanyl-tRNA(Phe) + 7 L-Prolyl-tRNA(Pro) + 27 L-Seryl-tRNA(Ser) + 12 L-Threonyl-tRNA(Thr) + 2 L-Tryptophanyl-tRNA(Trp) + 12 L-Valyl-tRNA(Val) + 29 L-Aspartyl-tRNA(Asp) + 34 L-Glutamyl-tRNA(Glu) → 1278 H+ + 1278 Phosphate + 639 ADP + 639 GDP + 9 tRNA(Tyr) + 16 tRNA(Ala) + 19 tRNA(Arg) + 14 tRNA(Asn) + 12 tRNA(Gln) + 15 tRNA(Gly) + 6 tRNA(His) + 12 tRNA(Ile) + 29 tRNA(Leu) + 48 tRNA(Lys) + 5 tRNA(Met) + 11 tRNA(Phe) + 7 tRNA(Pro) + 27 tRNA(Ser) + 12 tRNA(Thr) + 2 tRNA(Trp) + 12 tRNA(Val) + 29 tRNA(Asp) + 34 tRNA (Glu) + PAS_chr1-4_0539_peptide  (cytoplasm)

17903. r_PAS_chr1-4_0567_peptide_translation
   1066 H2O + 533 ATP + 533 GTP + 13 L-Tyrosyl-tRNA(Tyr) + 20 L-Alanyl-tRNA(Ala) + 15 L-Arginyl-tRNA(Arg) + 11 L-Asparaginyl-tRNA(Asn) + 2 L-Cysteinyl-tRNA(Cys) + 11 L-Glutaminyl-tRNA(Gln) + 17 Glycyl-tRNA(Gly) + 7 L-Histidyl-tRNA(His) + 18 L-Isoleucyl-tRNA(Ile) + 25 L-Leucyl-tRNA(Leu) + 15 L-Lysine-tRNA (Lys) + 7 L-Methionyl-tRNA (Met) + 6 L-Phenylalanyl-tRNA(Phe) + 11 L-Prolyl-tRNA(Pro) + 22 L-Seryl-tRNA(Ser) + 11 L-Threonyl-tRNA(Thr) + 3 L-Tryptophanyl-tRNA(Trp) + 17 L-Valyl-tRNA(Val) + 20 L-Aspartyl-tRNA(Asp) + 15 L-Glutamyl-tRNA(Glu) → 1066 H+ + 1066 Phosphate + 533 ADP + 533 GDP + 13 tRNA(Tyr) + 20 tRNA(Ala) + 15 tRNA(Arg) + 11 tRNA(Asn) + 2 tRNA(Cys) + 11 tRNA(Gln) + 17 tRNA(Gly) + 7 tRNA(His) + 18 tRNA(Ile) + 25 tRNA(Leu) + 15 tRNA(Lys) + 7 tRNA(Met) + 6 tRNA(Phe) + 11 tRNA(Pro) + 22 tRNA(Ser) + 11 tRNA(Thr) + 3 tRNA(Trp) + 17 tRNA(Val) + 20 tRNA(Asp) + 15 tRNA (Glu) + PAS_chr1-4_0567_peptide  (cytoplasm)

17904. r_PAS_chr1-4_0589_peptide_translation
   1058 H2O + 529 ATP + 529 GTP + 8 L-Tyrosyl-tRNA(Tyr) + 26 L-Alanyl-tRNA(Ala) + 18 L-Arginyl-tRNA(Arg) + 4 L-Asparaginyl-tRNA(Asn) + L-Cysteinyl-tRNA(Cys) + 11 L-Glutaminyl-tRNA(Gln) + 29 Glycyl-tRNA(Gly) + 4 L-Histidyl-tRNA(His) + 19 L-Isoleucyl-tRNA(Ile) + 19 L-Leucyl-tRNA(Leu) + 20 L-Lysine-tRNA (Lys) + 5 L-Methionyl-tRNA (Met) + 5 L-Phenylalanyl-tRNA(Phe) + 15 L-Prolyl-tRNA(Pro) + 22 L-Seryl-tRNA(Ser) + 15 L-Threonyl-tRNA(Thr) + 3 L-Tryptophanyl-tRNA(Trp) + 18 L-Valyl-tRNA(Val) + 9 L-Aspartyl-tRNA(Asp) + 13 L-Glutamyl-tRNA(Glu) → 1058 H+ + 1058 Phosphate + 529 ADP + 529 GDP + 8 tRNA(Tyr) + 26 tRNA(Ala) + 18 tRNA(Arg) + 4 tRNA(Asn) + tRNA(Cys) + 11 tRNA(Gln) + 29 tRNA(Gly) + 4 tRNA(His) + 19 tRNA(Ile) + 19 tRNA(Leu) + 20 tRNA(Lys) + 5 tRNA(Met) + 5 tRNA(Phe) + 15 tRNA(Pro) + 22 tRNA(Ser) + 15 tRNA(Thr) + 3 tRNA(Trp) + 18 tRNA(Val) + 9 tRNA(Asp) + 13 tRNA (Glu) + PAS_chr1-4_0589_peptide  (cytoplasm)

17905. r_PAS_chr1-4_0592_peptide_translation
   3018 H2O + 1509 ATP + 1509 GTP + 27 L-Tyrosyl-tRNA(Tyr) + 52 L-Alanyl-tRNA(Ala) + 48 L-Arginyl-tRNA(Arg) + 26 L-Asparaginyl-tRNA(Asn) + 7 L-Cysteinyl-tRNA(Cys) + 26 L-Glutaminyl-tRNA(Gln) + 34 Glycyl-tRNA(Gly) + 20 L-Histidyl-tRNA(His) + 39 L-Isoleucyl-tRNA(Ile) + 77 L-Leucyl-tRNA(Leu) + 49 L-Lysine-tRNA (Lys) + 22 L-Methionyl-tRNA (Met) + 31 L-Phenylalanyl-tRNA(Phe) + 39 L-Prolyl-tRNA(Pro) + 52 L-Seryl-tRNA(Ser) + 41 L-Threonyl-tRNA(Thr) + 3 L-Tryptophanyl-tRNA(Trp) + 52 L-Valyl-tRNA(Val) + 44 L-Aspartyl-tRNA(Asp) + 65 L-Glutamyl-tRNA(Glu) → 3018 H+ + 3018 Phosphate + 1509 ADP + 1509 GDP + 27 tRNA(Tyr) + 52 tRNA(Ala) + 48 tRNA(Arg) + 26 tRNA(Asn) + 7 tRNA(Cys) + 26 tRNA(Gln) + 34 tRNA(Gly) + 20 tRNA(His) + 39 tRNA(Ile) + 77 tRNA(Leu) + 49 tRNA(Lys) + 22 tRNA(Met) + 31 tRNA(Phe) + 39 tRNA(Pro) + 52 tRNA(Ser) + 41 tRNA(Thr) + 3 tRNA(Trp) + 52 tRNA(Val) + 44 tRNA(Asp) + 65 tRNA (Glu) + PAS_chr1-4_0592_peptide  (cytoplasm)

17906. r_PAS_chr1-4_0640_peptide_translation
   1994 H2O + 997 ATP + 997 GTP + 14 L-Tyrosyl-tRNA(Tyr) + 29 L-Alanyl-tRNA(Ala) + 27 L-Arginyl-tRNA(Arg) + 28 L-Asparaginyl-tRNA(Asn) + 8 L-Cysteinyl-tRNA(Cys) + 16 L-Glutaminyl-tRNA(Gln) + 31 Glycyl-tRNA(Gly) + 12 L-Histidyl-tRNA(His) + 26 L-Isoleucyl-tRNA(Ile) + 45 L-Leucyl-tRNA(Leu) + 36 L-Lysine-tRNA (Lys) + 8 L-Methionyl-tRNA (Met) + 21 L-Phenylalanyl-tRNA(Phe) + 21 L-Prolyl-tRNA(Pro) + 47 L-Seryl-tRNA(Ser) + 32 L-Threonyl-tRNA(Thr) + 6 L-Tryptophanyl-tRNA(Trp) + 40 L-Valyl-tRNA(Val) + 26 L-Aspartyl-tRNA(Asp) + 25 L-Glutamyl-tRNA(Glu) → 1994 H+ + 1994 Phosphate + 997 ADP + 997 GDP + 14 tRNA(Tyr) + 29 tRNA(Ala) + 27 tRNA(Arg) + 28 tRNA(Asn) + 8 tRNA(Cys) + 16 tRNA(Gln) + 31 tRNA(Gly) + 12 tRNA(His) + 26 tRNA(Ile) + 45 tRNA(Leu) + 36 tRNA(Lys) + 8 tRNA(Met) + 21 tRNA(Phe) + 21 tRNA(Pro) + 47 tRNA(Ser) + 32 tRNA(Thr) + 6 tRNA(Trp) + 40 tRNA(Val) + 26 tRNA(Asp) + 25 tRNA (Glu) + PAS_chr1-4_0640_peptide  (cytoplasm)

17907. r_PAS_chr1-4_0642_peptide_translation
   990 H2O + 495 ATP + 495 GTP + 10 L-Tyrosyl-tRNA(Tyr) + 14 L-Alanyl-tRNA(Ala) + 19 L-Arginyl-tRNA(Arg) + 12 L-Asparaginyl-tRNA(Asn) + 11 L-Glutaminyl-tRNA(Gln) + 9 Glycyl-tRNA(Gly) + 7 L-Histidyl-tRNA(His) + 6 L-Isoleucyl-tRNA(Ile) + 29 L-Leucyl-tRNA(Leu) + 38 L-Lysine-tRNA (Lys) + 7 L-Methionyl-tRNA (Met) + 5 L-Phenylalanyl-tRNA(Phe) + 5 L-Prolyl-tRNA(Pro) + 7 L-Seryl-tRNA(Ser) + 13 L-Threonyl-tRNA(Thr) + L-Tryptophanyl-tRNA(Trp) + 11 L-Valyl-tRNA(Val) + 16 L-Aspartyl-tRNA(Asp) + 27 L-Glutamyl-tRNA(Glu) → 990 H+ + 990 Phosphate + 495 ADP + 495 GDP + 10 tRNA(Tyr) + 14 tRNA(Ala) + 19 tRNA(Arg) + 12 tRNA(Asn) + 11 tRNA(Gln) + 9 tRNA(Gly) + 7 tRNA(His) + 6 tRNA(Ile) + 29 tRNA(Leu) + 38 tRNA(Lys) + 7 tRNA(Met) + 5 tRNA(Phe) + 5 tRNA(Pro) + 7 tRNA(Ser) + 13 tRNA(Thr) + tRNA(Trp) + 11 tRNA(Val) + 16 tRNA(Asp) + 27 tRNA (Glu) + PAS_chr1-4_0642_peptide  (cytoplasm)

17908. r_PAS_chr1-4_0664_peptide_translation
   3282 H2O + 1641 ATP + 1641 GTP + 21 L-Tyrosyl-tRNA(Tyr) + 49 L-Alanyl-tRNA(Ala) + 43 L-Arginyl-tRNA(Arg) + 28 L-Asparaginyl-tRNA(Asn) + 2 L-Cysteinyl-tRNA(Cys) + 25 L-Glutaminyl-tRNA(Gln) + 44 Glycyl-tRNA(Gly) + 24 L-Histidyl-tRNA(His) + 48 L-Isoleucyl-tRNA(Ile) + 63 L-Leucyl-tRNA(Leu) + 60 L-Lysine-tRNA (Lys) + 11 L-Methionyl-tRNA (Met) + 24 L-Phenylalanyl-tRNA(Phe) + 51 L-Prolyl-tRNA(Pro) + 67 L-Seryl-tRNA(Ser) + 43 L-Threonyl-tRNA(Thr) + 15 L-Tryptophanyl-tRNA(Trp) + 52 L-Valyl-tRNA(Val) + 64 L-Aspartyl-tRNA(Asp) + 86 L-Glutamyl-tRNA(Glu) → 3282 H+ + 3282 Phosphate + 1641 ADP + 1641 GDP + 21 tRNA(Tyr) + 49 tRNA(Ala) + 43 tRNA(Arg) + 28 tRNA(Asn) + 2 tRNA(Cys) + 25 tRNA(Gln) + 44 tRNA(Gly) + 24 tRNA(His) + 48 tRNA(Ile) + 63 tRNA(Leu) + 60 tRNA(Lys) + 11 tRNA(Met) + 24 tRNA(Phe) + 51 tRNA(Pro) + 67 tRNA(Ser) + 43 tRNA(Thr) + 15 tRNA(Trp) + 52 tRNA(Val) + 64 tRNA(Asp) + 86 tRNA (Glu) + PAS_chr1-4_0664_peptide  (cytoplasm)

17909. r_PAS_chr1-4_0680_peptide_translation
   746 H2O + 373 ATP + 373 GTP + 8 L-Tyrosyl-tRNA(Tyr) + 10 L-Alanyl-tRNA(Ala) + 12 L-Arginyl-tRNA(Arg) + 8 L-Asparaginyl-tRNA(Asn) + L-Cysteinyl-tRNA(Cys) + 4 L-Glutaminyl-tRNA(Gln) + 13 Glycyl-tRNA(Gly) + 9 L-Histidyl-tRNA(His) + 10 L-Isoleucyl-tRNA(Ile) + 8 L-Leucyl-tRNA(Leu) + 19 L-Lysine-tRNA (Lys) + 4 L-Methionyl-tRNA (Met) + 11 L-Phenylalanyl-tRNA(Phe) + 11 L-Prolyl-tRNA(Pro) + 14 L-Seryl-tRNA(Ser) + 9 L-Threonyl-tRNA(Thr) + 20 L-Valyl-tRNA(Val) + 6 L-Aspartyl-tRNA(Asp) + 9 L-Glutamyl-tRNA(Glu) → 746 H+ + 746 Phosphate + 373 ADP + 373 GDP + 8 tRNA(Tyr) + 10 tRNA(Ala) + 12 tRNA(Arg) + 8 tRNA(Asn) + tRNA(Cys) + 4 tRNA(Gln) + 13 tRNA(Gly) + 9 tRNA(His) + 10 tRNA(Ile) + 8 tRNA(Leu) + 19 tRNA(Lys) + 4 tRNA(Met) + 11 tRNA(Phe) + 11 tRNA(Pro) + 14 tRNA(Ser) + 9 tRNA(Thr) + 20 tRNA(Val) + 6 tRNA(Asp) + 9 tRNA (Glu) + PAS_chr1-4_0680_peptide  (cytoplasm)

17910. r_PAS_chr2-1_0022_peptide_translation
   982 H2O + 491 ATP + 491 GTP + 14 L-Tyrosyl-tRNA(Tyr) + 18 L-Alanyl-tRNA(Ala) + 16 L-Arginyl-tRNA(Arg) + 14 L-Asparaginyl-tRNA(Asn) + 2 L-Cysteinyl-tRNA(Cys) + 8 L-Glutaminyl-tRNA(Gln) + 16 Glycyl-tRNA(Gly) + 4 L-Histidyl-tRNA(His) + 19 L-Isoleucyl-tRNA(Ile) + 26 L-Leucyl-tRNA(Leu) + 21 L-Lysine-tRNA (Lys) + 4 L-Methionyl-tRNA (Met) + 10 L-Phenylalanyl-tRNA(Phe) + 11 L-Prolyl-tRNA(Pro) + 10 L-Seryl-tRNA(Ser) + 9 L-Threonyl-tRNA(Thr) + L-Tryptophanyl-tRNA(Trp) + 17 L-Valyl-tRNA(Val) + 6 L-Aspartyl-tRNA(Asp) + 19 L-Glutamyl-tRNA(Glu) → 982 H+ + 982 Phosphate + 491 ADP + 491 GDP + 14 tRNA(Tyr) + 18 tRNA(Ala) + 16 tRNA(Arg) + 14 tRNA(Asn) + 2 tRNA(Cys) + 8 tRNA(Gln) + 16 tRNA(Gly) + 4 tRNA(His) + 19 tRNA(Ile) + 26 tRNA(Leu) + 21 tRNA(Lys) + 4 tRNA(Met) + 10 tRNA(Phe) + 11 tRNA(Pro) + 10 tRNA(Ser) + 9 tRNA(Thr) + tRNA(Trp) + 17 tRNA(Val) + 6 tRNA(Asp) + 19 tRNA (Glu) + PAS_chr2-1_0022_peptide  (cytoplasm)

17911. r_PAS_chr2-1_0030_peptide_translation
   1998 H2O + 999 ATP + 999 GTP + 12 L-Tyrosyl-tRNA(Tyr) + 29 L-Alanyl-tRNA(Ala) + 18 L-Arginyl-tRNA(Arg) + 20 L-Asparaginyl-tRNA(Asn) + 5 L-Cysteinyl-tRNA(Cys) + 23 L-Glutaminyl-tRNA(Gln) + 30 Glycyl-tRNA(Gly) + 12 L-Histidyl-tRNA(His) + 31 L-Isoleucyl-tRNA(Ile) + 45 L-Leucyl-tRNA(Leu) + 70 L-Lysine-tRNA (Lys) + 9 L-Methionyl-tRNA (Met) + 15 L-Phenylalanyl-tRNA(Phe) + 16 L-Prolyl-tRNA(Pro) + 27 L-Seryl-tRNA(Ser) + 29 L-Threonyl-tRNA(Thr) + 2 L-Tryptophanyl-tRNA(Trp) + 34 L-Valyl-tRNA(Val) + 32 L-Aspartyl-tRNA(Asp) + 40 L-Glutamyl-tRNA(Glu) → 1998 H+ + 1998 Phosphate + 999 ADP + 999 GDP + 12 tRNA(Tyr) + 29 tRNA(Ala) + 18 tRNA(Arg) + 20 tRNA(Asn) + 5 tRNA(Cys) + 23 tRNA(Gln) + 30 tRNA(Gly) + 12 tRNA(His) + 31 tRNA(Ile) + 45 tRNA(Leu) + 70 tRNA(Lys) + 9 tRNA(Met) + 15 tRNA(Phe) + 16 tRNA(Pro) + 27 tRNA(Ser) + 29 tRNA(Thr) + 2 tRNA(Trp) + 34 tRNA(Val) + 32 tRNA(Asp) + 40 tRNA (Glu) + PAS_chr2-1_0030_peptide  (cytoplasm)

17912. r_PAS_chr2-1_0086_peptide_translation
   638 H2O + 319 ATP + 319 GTP + L-Tyrosyl-tRNA(Tyr) + 19 L-Alanyl-tRNA(Ala) + 15 L-Arginyl-tRNA(Arg) + 3 L-Asparaginyl-tRNA(Asn) + 8 L-Glutaminyl-tRNA(Gln) + 9 Glycyl-tRNA(Gly) + 4 L-Histidyl-tRNA(His) + 12 L-Isoleucyl-tRNA(Ile) + 6 L-Leucyl-tRNA(Leu) + 28 L-Lysine-tRNA (Lys) + 2 L-Methionyl-tRNA (Met) + 8 L-Phenylalanyl-tRNA(Phe) + 3 L-Prolyl-tRNA(Pro) + 14 L-Seryl-tRNA(Ser) + 7 L-Threonyl-tRNA(Thr) + L-Tryptophanyl-tRNA(Trp) + 5 L-Valyl-tRNA(Val) + 3 L-Aspartyl-tRNA(Asp) + 11 L-Glutamyl-tRNA(Glu) → 638 H+ + 638 Phosphate + 319 ADP + 319 GDP + tRNA(Tyr) + 19 tRNA(Ala) + 15 tRNA(Arg) + 3 tRNA(Asn) + 8 tRNA(Gln) + 9 tRNA(Gly) + 4 tRNA(His) + 12 tRNA(Ile) + 6 tRNA(Leu) + 28 tRNA(Lys) + 2 tRNA(Met) + 8 tRNA(Phe) + 3 tRNA(Pro) + 14 tRNA(Ser) + 7 tRNA(Thr) + tRNA(Trp) + 5 tRNA(Val) + 3 tRNA(Asp) + 11 tRNA (Glu) + PAS_chr2-1_0086_peptide  (cytoplasm)

17913. r_PAS_chr2-1_0087_peptide_translation
   434 H2O + 217 ATP + 217 GTP + 5 L-Tyrosyl-tRNA(Tyr) + 8 L-Alanyl-tRNA(Ala) + 3 L-Arginyl-tRNA(Arg) + 7 L-Asparaginyl-tRNA(Asn) + L-Cysteinyl-tRNA(Cys) + 3 L-Glutaminyl-tRNA(Gln) + 10 Glycyl-tRNA(Gly) + 8 L-Isoleucyl-tRNA(Ile) + 13 L-Leucyl-tRNA(Leu) + 12 L-Lysine-tRNA (Lys) + 3 L-Methionyl-tRNA (Met) + 3 L-Phenylalanyl-tRNA(Phe) + 2 L-Prolyl-tRNA(Pro) + 9 L-Seryl-tRNA(Ser) + 8 L-Threonyl-tRNA(Thr) + 6 L-Valyl-tRNA(Val) + 4 L-Aspartyl-tRNA(Asp) + 3 L-Glutamyl-tRNA(Glu) → 434 H+ + 434 Phosphate + 217 ADP + 217 GDP + 5 tRNA(Tyr) + 8 tRNA(Ala) + 3 tRNA(Arg) + 7 tRNA(Asn) + tRNA(Cys) + 3 tRNA(Gln) + 10 tRNA(Gly) + 8 tRNA(Ile) + 13 tRNA(Leu) + 12 tRNA(Lys) + 3 tRNA(Met) + 3 tRNA(Phe) + 2 tRNA(Pro) + 9 tRNA(Ser) + 8 tRNA(Thr) + 6 tRNA(Val) + 4 tRNA(Asp) + 3 tRNA (Glu) + PAS_chr2-1_0087_peptide  (cytoplasm)

17914. r_PAS_chr2-1_0105_peptide_translation
   2186 H2O + 1093 ATP + 1093 GTP + 17 L-Tyrosyl-tRNA(Tyr) + 37 L-Alanyl-tRNA(Ala) + 23 L-Arginyl-tRNA(Arg) + 25 L-Asparaginyl-tRNA(Asn) + 9 L-Cysteinyl-tRNA(Cys) + 19 L-Glutaminyl-tRNA(Gln) + 34 Glycyl-tRNA(Gly) + 8 L-Histidyl-tRNA(His) + 41 L-Isoleucyl-tRNA(Ile) + 60 L-Leucyl-tRNA(Leu) + 33 L-Lysine-tRNA (Lys) + 6 L-Methionyl-tRNA (Met) + 12 L-Phenylalanyl-tRNA(Phe) + 32 L-Prolyl-tRNA(Pro) + 45 L-Seryl-tRNA(Ser) + 42 L-Threonyl-tRNA(Thr) + L-Tryptophanyl-tRNA(Trp) + 43 L-Valyl-tRNA(Val) + 24 L-Aspartyl-tRNA(Asp) + 35 L-Glutamyl-tRNA(Glu) → 2186 H+ + 2186 Phosphate + 1093 ADP + 1093 GDP + 17 tRNA(Tyr) + 37 tRNA(Ala) + 23 tRNA(Arg) + 25 tRNA(Asn) + 9 tRNA(Cys) + 19 tRNA(Gln) + 34 tRNA(Gly) + 8 tRNA(His) + 41 tRNA(Ile) + 60 tRNA(Leu) + 33 tRNA(Lys) + 6 tRNA(Met) + 12 tRNA(Phe) + 32 tRNA(Pro) + 45 tRNA(Ser) + 42 tRNA(Thr) + tRNA(Trp) + 43 tRNA(Val) + 24 tRNA(Asp) + 35 tRNA (Glu) + PAS_chr2-1_0105_peptide  (cytoplasm)

17915. r_PAS_chr2-1_0122_peptide_translation
   1066 H2O + 533 ATP + 533 GTP + 7 L-Tyrosyl-tRNA(Tyr) + 27 L-Alanyl-tRNA(Ala) + 8 L-Arginyl-tRNA(Arg) + 10 L-Asparaginyl-tRNA(Asn) + 4 L-Cysteinyl-tRNA(Cys) + 7 L-Glutaminyl-tRNA(Gln) + 26 Glycyl-tRNA(Gly) + 8 L-Histidyl-tRNA(His) + 13 L-Isoleucyl-tRNA(Ile) + 23 L-Leucyl-tRNA(Leu) + 17 L-Lysine-tRNA (Lys) + 9 L-Methionyl-tRNA (Met) + 8 L-Phenylalanyl-tRNA(Phe) + 7 L-Prolyl-tRNA(Pro) + 18 L-Seryl-tRNA(Ser) + 21 L-Threonyl-tRNA(Thr) + 3 L-Tryptophanyl-tRNA(Trp) + 21 L-Valyl-tRNA(Val) + 11 L-Aspartyl-tRNA(Asp) + 18 L-Glutamyl-tRNA(Glu) → 1066 H+ + 1066 Phosphate + 533 ADP + 533 GDP + 7 tRNA(Tyr) + 27 tRNA(Ala) + 8 tRNA(Arg) + 10 tRNA(Asn) + 4 tRNA(Cys) + 7 tRNA(Gln) + 26 tRNA(Gly) + 8 tRNA(His) + 13 tRNA(Ile) + 23 tRNA(Leu) + 17 tRNA(Lys) + 9 tRNA(Met) + 8 tRNA(Phe) + 7 tRNA(Pro) + 18 tRNA(Ser) + 21 tRNA(Thr) + 3 tRNA(Trp) + 21 tRNA(Val) + 11 tRNA(Asp) + 18 tRNA (Glu) + PAS_chr2-1_0122_peptide  (cytoplasm)

17916. r_PAS_chr2-1_0164_peptide_translation
   3962 H2O + 1981 ATP + 1981 GTP + 35 L-Tyrosyl-tRNA(Tyr) + 33 L-Alanyl-tRNA(Ala) + 52 L-Arginyl-tRNA(Arg) + 59 L-Asparaginyl-tRNA(Asn) + 8 L-Cysteinyl-tRNA(Cys) + 41 L-Glutaminyl-tRNA(Gln) + 44 Glycyl-tRNA(Gly) + 16 L-Histidyl-tRNA(His) + 57 L-Isoleucyl-tRNA(Ile) + 149 L-Leucyl-tRNA(Leu) + 59 L-Lysine-tRNA (Lys) + 19 L-Methionyl-tRNA (Met) + 67 L-Phenylalanyl-tRNA(Phe) + 33 L-Prolyl-tRNA(Pro) + 86 L-Seryl-tRNA(Ser) + 48 L-Threonyl-tRNA(Thr) + 10 L-Tryptophanyl-tRNA(Trp) + 54 L-Valyl-tRNA(Val) + 58 L-Aspartyl-tRNA(Asp) + 62 L-Glutamyl-tRNA(Glu) → 3962 H+ + 3962 Phosphate + 1981 ADP + 1981 GDP + 35 tRNA(Tyr) + 33 tRNA(Ala) + 52 tRNA(Arg) + 59 tRNA(Asn) + 8 tRNA(Cys) + 41 tRNA(Gln) + 44 tRNA(Gly) + 16 tRNA(His) + 57 tRNA(Ile) + 149 tRNA(Leu) + 59 tRNA(Lys) + 19 tRNA(Met) + 67 tRNA(Phe) + 33 tRNA(Pro) + 86 tRNA(Ser) + 48 tRNA(Thr) + 10 tRNA(Trp) + 54 tRNA(Val) + 58 tRNA(Asp) + 62 tRNA (Glu) + PAS_chr2-1_0164_peptide  (cytoplasm)

17917. r_PAS_chr2-1_0188_peptide_translation
   1006 H2O + 503 ATP + 503 GTP + 9 L-Tyrosyl-tRNA(Tyr) + 19 L-Alanyl-tRNA(Ala) + 10 L-Arginyl-tRNA(Arg) + 15 L-Asparaginyl-tRNA(Asn) + 9 L-Glutaminyl-tRNA(Gln) + 22 Glycyl-tRNA(Gly) + 4 L-Histidyl-tRNA(His) + 14 L-Isoleucyl-tRNA(Ile) + 25 L-Leucyl-tRNA(Leu) + 16 L-Lysine-tRNA (Lys) + 6 L-Methionyl-tRNA (Met) + 8 L-Phenylalanyl-tRNA(Phe) + 10 L-Prolyl-tRNA(Pro) + 21 L-Seryl-tRNA(Ser) + 15 L-Threonyl-tRNA(Thr) + 2 L-Tryptophanyl-tRNA(Trp) + 16 L-Valyl-tRNA(Val) + 12 L-Aspartyl-tRNA(Asp) + 18 L-Glutamyl-tRNA(Glu) → 1006 H+ + 1006 Phosphate + 503 ADP + 503 GDP + 9 tRNA(Tyr) + 19 tRNA(Ala) + 10 tRNA(Arg) + 15 tRNA(Asn) + 9 tRNA(Gln) + 22 tRNA(Gly) + 4 tRNA(His) + 14 tRNA(Ile) + 25 tRNA(Leu) + 16 tRNA(Lys) + 6 tRNA(Met) + 8 tRNA(Phe) + 10 tRNA(Pro) + 21 tRNA(Ser) + 15 tRNA(Thr) + 2 tRNA(Trp) + 16 tRNA(Val) + 12 tRNA(Asp) + 18 tRNA (Glu) + PAS_chr2-1_0188_peptide  (cytoplasm)

17918. r_PAS_chr2-1_0222_peptide_translation
   3058 H2O + 1529 ATP + 1529 GTP + 18 L-Tyrosyl-tRNA(Tyr) + 35 L-Alanyl-tRNA(Ala) + 30 L-Arginyl-tRNA(Arg) + 42 L-Asparaginyl-tRNA(Asn) + 2 L-Cysteinyl-tRNA(Cys) + 23 L-Glutaminyl-tRNA(Gln) + 41 Glycyl-tRNA(Gly) + 17 L-Histidyl-tRNA(His) + 43 L-Isoleucyl-tRNA(Ile) + 80 L-Leucyl-tRNA(Leu) + 52 L-Lysine-tRNA (Lys) + 16 L-Methionyl-tRNA (Met) + 37 L-Phenylalanyl-tRNA(Phe) + 24 L-Prolyl-tRNA(Pro) + 73 L-Seryl-tRNA(Ser) + 49 L-Threonyl-tRNA(Thr) + 12 L-Tryptophanyl-tRNA(Trp) + 80 L-Valyl-tRNA(Val) + 52 L-Aspartyl-tRNA(Asp) + 38 L-Glutamyl-tRNA(Glu) → 3058 H+ + 3058 Phosphate + 1529 ADP + 1529 GDP + 18 tRNA(Tyr) + 35 tRNA(Ala) + 30 tRNA(Arg) + 42 tRNA(Asn) + 2 tRNA(Cys) + 23 tRNA(Gln) + 41 tRNA(Gly) + 17 tRNA(His) + 43 tRNA(Ile) + 80 tRNA(Leu) + 52 tRNA(Lys) + 16 tRNA(Met) + 37 tRNA(Phe) + 24 tRNA(Pro) + 73 tRNA(Ser) + 49 tRNA(Thr) + 12 tRNA(Trp) + 80 tRNA(Val) + 52 tRNA(Asp) + 38 tRNA (Glu) + PAS_chr2-1_0222_peptide  (cytoplasm)

17919. r_PAS_chr2-1_0234_peptide_translation
   906 H2O + 453 ATP + 453 GTP + 6 L-Tyrosyl-tRNA(Tyr) + 9 L-Alanyl-tRNA(Ala) + 19 L-Arginyl-tRNA(Arg) + 8 L-Asparaginyl-tRNA(Asn) + 8 L-Glutaminyl-tRNA(Gln) + 15 Glycyl-tRNA(Gly) + 6 L-Histidyl-tRNA(His) + 9 L-Isoleucyl-tRNA(Ile) + 18 L-Leucyl-tRNA(Leu) + 28 L-Lysine-tRNA (Lys) + 7 L-Methionyl-tRNA (Met) + 3 L-Phenylalanyl-tRNA(Phe) + 11 L-Prolyl-tRNA(Pro) + 14 L-Seryl-tRNA(Ser) + 8 L-Threonyl-tRNA(Thr) + 3 L-Tryptophanyl-tRNA(Trp) + 16 L-Valyl-tRNA(Val) + 15 L-Aspartyl-tRNA(Asp) + 23 L-Glutamyl-tRNA(Glu) → 906 H+ + 906 Phosphate + 453 ADP + 453 GDP + 6 tRNA(Tyr) + 9 tRNA(Ala) + 19 tRNA(Arg) + 8 tRNA(Asn) + 8 tRNA(Gln) + 15 tRNA(Gly) + 6 tRNA(His) + 9 tRNA(Ile) + 18 tRNA(Leu) + 28 tRNA(Lys) + 7 tRNA(Met) + 3 tRNA(Phe) + 11 tRNA(Pro) + 14 tRNA(Ser) + 8 tRNA(Thr) + 3 tRNA(Trp) + 16 tRNA(Val) + 15 tRNA(Asp) + 23 tRNA (Glu) + PAS_chr2-1_0234_peptide  (cytoplasm)

17920. r_PAS_chr2-1_0245_peptide_translation
   1646 H2O + 823 ATP + 823 GTP + 3 L-Tyrosyl-tRNA(Tyr) + 25 L-Alanyl-tRNA(Ala) + 28 L-Arginyl-tRNA(Arg) + 20 L-Asparaginyl-tRNA(Asn) + 22 L-Glutaminyl-tRNA(Gln) + 17 Glycyl-tRNA(Gly) + 6 L-Histidyl-tRNA(His) + 19 L-Isoleucyl-tRNA(Ile) + 27 L-Leucyl-tRNA(Leu) + 80 L-Lysine-tRNA (Lys) + 8 L-Methionyl-tRNA (Met) + 9 L-Phenylalanyl-tRNA(Phe) + 11 L-Prolyl-tRNA(Pro) + 27 L-Seryl-tRNA(Ser) + 13 L-Threonyl-tRNA(Thr) + 2 L-Tryptophanyl-tRNA(Trp) + 12 L-Valyl-tRNA(Val) + 32 L-Aspartyl-tRNA(Asp) + 50 L-Glutamyl-tRNA(Glu) → 1646 H+ + 1646 Phosphate + 823 ADP + 823 GDP + 3 tRNA(Tyr) + 25 tRNA(Ala) + 28 tRNA(Arg) + 20 tRNA(Asn) + 22 tRNA(Gln) + 17 tRNA(Gly) + 6 tRNA(His) + 19 tRNA(Ile) + 27 tRNA(Leu) + 80 tRNA(Lys) + 8 tRNA(Met) + 9 tRNA(Phe) + 11 tRNA(Pro) + 27 tRNA(Ser) + 13 tRNA(Thr) + 2 tRNA(Trp) + 12 tRNA(Val) + 32 tRNA(Asp) + 50 tRNA (Glu) + PAS_chr2-1_0245_peptide  (cytoplasm)

17921. r_PAS_chr2-1_0267_peptide_translation
   3514 H2O + 1757 ATP + 1757 GTP + 27 L-Tyrosyl-tRNA(Tyr) + 56 L-Alanyl-tRNA(Ala) + 50 L-Arginyl-tRNA(Arg) + 39 L-Asparaginyl-tRNA(Asn) + 9 L-Cysteinyl-tRNA(Cys) + 29 L-Glutaminyl-tRNA(Gln) + 56 Glycyl-tRNA(Gly) + 20 L-Histidyl-tRNA(His) + 54 L-Isoleucyl-tRNA(Ile) + 79 L-Leucyl-tRNA(Leu) + 43 L-Lysine-tRNA (Lys) + 12 L-Methionyl-tRNA (Met) + 56 L-Phenylalanyl-tRNA(Phe) + 25 L-Prolyl-tRNA(Pro) + 80 L-Seryl-tRNA(Ser) + 44 L-Threonyl-tRNA(Thr) + 13 L-Tryptophanyl-tRNA(Trp) + 68 L-Valyl-tRNA(Val) + 62 L-Aspartyl-tRNA(Asp) + 56 L-Glutamyl-tRNA(Glu) → 3514 H+ + 3514 Phosphate + 1757 ADP + 1757 GDP + 27 tRNA(Tyr) + 56 tRNA(Ala) + 50 tRNA(Arg) + 39 tRNA(Asn) + 9 tRNA(Cys) + 29 tRNA(Gln) + 56 tRNA(Gly) + 20 tRNA(His) + 54 tRNA(Ile) + 79 tRNA(Leu) + 43 tRNA(Lys) + 12 tRNA(Met) + 56 tRNA(Phe) + 25 tRNA(Pro) + 80 tRNA(Ser) + 44 tRNA(Thr) + 13 tRNA(Trp) + 68 tRNA(Val) + 62 tRNA(Asp) + 56 tRNA (Glu) + PAS_chr2-1_0267_peptide  (cytoplasm)

17922. r_PAS_chr2-1_0291_peptide_translation
   1114 H2O + 557 ATP + 557 GTP + 9 L-Tyrosyl-tRNA(Tyr) + 28 L-Alanyl-tRNA(Ala) + 14 L-Arginyl-tRNA(Arg) + 13 L-Asparaginyl-tRNA(Asn) + 15 L-Glutaminyl-tRNA(Gln) + 21 Glycyl-tRNA(Gly) + 5 L-Histidyl-tRNA(His) + 10 L-Isoleucyl-tRNA(Ile) + 30 L-Leucyl-tRNA(Leu) + 12 L-Lysine-tRNA (Lys) + 5 L-Methionyl-tRNA (Met) + 7 L-Phenylalanyl-tRNA(Phe) + 9 L-Prolyl-tRNA(Pro) + 18 L-Seryl-tRNA(Ser) + 18 L-Threonyl-tRNA(Thr) + L-Tryptophanyl-tRNA(Trp) + 20 L-Valyl-tRNA(Val) + 25 L-Aspartyl-tRNA(Asp) + 18 L-Glutamyl-tRNA(Glu) → 1114 H+ + 1114 Phosphate + 557 ADP + 557 GDP + 9 tRNA(Tyr) + 28 tRNA(Ala) + 14 tRNA(Arg) + 13 tRNA(Asn) + 15 tRNA(Gln) + 21 tRNA(Gly) + 5 tRNA(His) + 10 tRNA(Ile) + 30 tRNA(Leu) + 12 tRNA(Lys) + 5 tRNA(Met) + 7 tRNA(Phe) + 9 tRNA(Pro) + 18 tRNA(Ser) + 18 tRNA(Thr) + tRNA(Trp) + 20 tRNA(Val) + 25 tRNA(Asp) + 18 tRNA (Glu) + PAS_chr2-1_0291_peptide  (cytoplasm)

17923. r_PAS_chr2-1_0362_peptide_translation
   482 H2O + 241 ATP + 241 GTP + 4 L-Tyrosyl-tRNA(Tyr) + 14 L-Alanyl-tRNA(Ala) + 19 L-Arginyl-tRNA(Arg) + 7 L-Asparaginyl-tRNA(Asn) + 5 L-Cysteinyl-tRNA(Cys) + 2 L-Glutaminyl-tRNA(Gln) + 3 Glycyl-tRNA(Gly) + 3 L-Histidyl-tRNA(His) + 5 L-Isoleucyl-tRNA(Ile) + 6 L-Leucyl-tRNA(Leu) + 12 L-Lysine-tRNA (Lys) + 3 L-Methionyl-tRNA (Met) + 2 L-Phenylalanyl-tRNA(Phe) + 6 L-Prolyl-tRNA(Pro) + 7 L-Seryl-tRNA(Ser) + 2 L-Threonyl-tRNA(Thr) + 11 L-Valyl-tRNA(Val) + 4 L-Aspartyl-tRNA(Asp) + 5 L-Glutamyl-tRNA(Glu) → 482 H+ + 482 Phosphate + 241 ADP + 241 GDP + 4 tRNA(Tyr) + 14 tRNA(Ala) + 19 tRNA(Arg) + 7 tRNA(Asn) + 5 tRNA(Cys) + 2 tRNA(Gln) + 3 tRNA(Gly) + 3 tRNA(His) + 5 tRNA(Ile) + 6 tRNA(Leu) + 12 tRNA(Lys) + 3 tRNA(Met) + 2 tRNA(Phe) + 6 tRNA(Pro) + 7 tRNA(Ser) + 2 tRNA(Thr) + 11 tRNA(Val) + 4 tRNA(Asp) + 5 tRNA (Glu) + PAS_chr2-1_0362_peptide  (cytoplasm)

17924. r_PAS_chr2-1_0378_peptide_translation
   1742 H2O + 871 ATP + 871 GTP + 10 L-Tyrosyl-tRNA(Tyr) + 40 L-Alanyl-tRNA(Ala) + 29 L-Arginyl-tRNA(Arg) + 15 L-Asparaginyl-tRNA(Asn) + 3 L-Cysteinyl-tRNA(Cys) + 11 L-Glutaminyl-tRNA(Gln) + 26 Glycyl-tRNA(Gly) + 7 L-Histidyl-tRNA(His) + 27 L-Isoleucyl-tRNA(Ile) + 46 L-Leucyl-tRNA(Leu) + 34 L-Lysine-tRNA (Lys) + 10 L-Methionyl-tRNA (Met) + 15 L-Phenylalanyl-tRNA(Phe) + 19 L-Prolyl-tRNA(Pro) + 25 L-Seryl-tRNA(Ser) + 26 L-Threonyl-tRNA(Thr) + 2 L-Tryptophanyl-tRNA(Trp) + 34 L-Valyl-tRNA(Val) + 20 L-Aspartyl-tRNA(Asp) + 36 L-Glutamyl-tRNA(Glu) → 1742 H+ + 1742 Phosphate + 871 ADP + 871 GDP + 10 tRNA(Tyr) + 40 tRNA(Ala) + 29 tRNA(Arg) + 15 tRNA(Asn) + 3 tRNA(Cys) + 11 tRNA(Gln) + 26 tRNA(Gly) + 7 tRNA(His) + 27 tRNA(Ile) + 46 tRNA(Leu) + 34 tRNA(Lys) + 10 tRNA(Met) + 15 tRNA(Phe) + 19 tRNA(Pro) + 25 tRNA(Ser) + 26 tRNA(Thr) + 2 tRNA(Trp) + 34 tRNA(Val) + 20 tRNA(Asp) + 36 tRNA (Glu) + PAS_chr2-1_0378_peptide  (cytoplasm)

17925. r_PAS_chr2-1_0380_peptide_translation
   2030 H2O + 1015 ATP + 1015 GTP + 13 L-Tyrosyl-tRNA(Tyr) + 37 L-Alanyl-tRNA(Ala) + 30 L-Arginyl-tRNA(Arg) + 25 L-Asparaginyl-tRNA(Asn) + 13 L-Cysteinyl-tRNA(Cys) + 21 L-Glutaminyl-tRNA(Gln) + 19 Glycyl-tRNA(Gly) + 12 L-Histidyl-tRNA(His) + 30 L-Isoleucyl-tRNA(Ile) + 47 L-Leucyl-tRNA(Leu) + 29 L-Lysine-tRNA (Lys) + 12 L-Methionyl-tRNA (Met) + 19 L-Phenylalanyl-tRNA(Phe) + 21 L-Prolyl-tRNA(Pro) + 29 L-Seryl-tRNA(Ser) + 27 L-Threonyl-tRNA(Thr) + 4 L-Tryptophanyl-tRNA(Trp) + 38 L-Valyl-tRNA(Val) + 39 L-Aspartyl-tRNA(Asp) + 42 L-Glutamyl-tRNA(Glu) → 2030 H+ + 2030 Phosphate + 1015 ADP + 1015 GDP + 13 tRNA(Tyr) + 37 tRNA(Ala) + 30 tRNA(Arg) + 25 tRNA(Asn) + 13 tRNA(Cys) + 21 tRNA(Gln) + 19 tRNA(Gly) + 12 tRNA(His) + 30 tRNA(Ile) + 47 tRNA(Leu) + 29 tRNA(Lys) + 12 tRNA(Met) + 19 tRNA(Phe) + 21 tRNA(Pro) + 29 tRNA(Ser) + 27 tRNA(Thr) + 4 tRNA(Trp) + 38 tRNA(Val) + 39 tRNA(Asp) + 42 tRNA (Glu) + PAS_chr2-1_0380_peptide  (cytoplasm)

17926. r_PAS_chr2-1_0410_peptide_translation
   1166 H2O + 583 ATP + 583 GTP + 5 L-Tyrosyl-tRNA(Tyr) + 20 L-Alanyl-tRNA(Ala) + 11 L-Arginyl-tRNA(Arg) + 17 L-Asparaginyl-tRNA(Asn) + 5 L-Cysteinyl-tRNA(Cys) + 13 L-Glutaminyl-tRNA(Gln) + 6 Glycyl-tRNA(Gly) + 5 L-Histidyl-tRNA(His) + 21 L-Isoleucyl-tRNA(Ile) + 25 L-Leucyl-tRNA(Leu) + 33 L-Lysine-tRNA (Lys) + 11 L-Methionyl-tRNA (Met) + 9 L-Phenylalanyl-tRNA(Phe) + 16 L-Prolyl-tRNA(Pro) + 27 L-Seryl-tRNA(Ser) + 15 L-Threonyl-tRNA(Thr) + 4 L-Tryptophanyl-tRNA(Trp) + 16 L-Valyl-tRNA(Val) + 13 L-Aspartyl-tRNA(Asp) + 19 L-Glutamyl-tRNA(Glu) → 1166 H+ + 1166 Phosphate + 583 ADP + 583 GDP + 5 tRNA(Tyr) + 20 tRNA(Ala) + 11 tRNA(Arg) + 17 tRNA(Asn) + 5 tRNA(Cys) + 13 tRNA(Gln) + 6 tRNA(Gly) + 5 tRNA(His) + 21 tRNA(Ile) + 25 tRNA(Leu) + 33 tRNA(Lys) + 11 tRNA(Met) + 9 tRNA(Phe) + 16 tRNA(Pro) + 27 tRNA(Ser) + 15 tRNA(Thr) + 4 tRNA(Trp) + 16 tRNA(Val) + 13 tRNA(Asp) + 19 tRNA (Glu) + PAS_chr2-1_0410_peptide  (cytoplasm)

17927. r_PAS_chr2-1_0481_peptide_translation
   582 H2O + 291 ATP + 291 GTP + L-Tyrosyl-tRNA(Tyr) + 16 L-Alanyl-tRNA(Ala) + 16 L-Arginyl-tRNA(Arg) + 2 L-Asparaginyl-tRNA(Asn) + L-Cysteinyl-tRNA(Cys) + 4 L-Glutaminyl-tRNA(Gln) + 17 Glycyl-tRNA(Gly) + 2 L-Histidyl-tRNA(His) + 5 L-Isoleucyl-tRNA(Ile) + 7 L-Leucyl-tRNA(Leu) + 9 L-Lysine-tRNA (Lys) + 4 L-Methionyl-tRNA (Met) + 4 L-Phenylalanyl-tRNA(Phe) + 6 L-Prolyl-tRNA(Pro) + 11 L-Seryl-tRNA(Ser) + 13 L-Threonyl-tRNA(Thr) + 14 L-Valyl-tRNA(Val) + 8 L-Aspartyl-tRNA(Asp) + 5 L-Glutamyl-tRNA(Glu) → 582 H+ + 582 Phosphate + 291 ADP + 291 GDP + tRNA(Tyr) + 16 tRNA(Ala) + 16 tRNA(Arg) + 2 tRNA(Asn) + tRNA(Cys) + 4 tRNA(Gln) + 17 tRNA(Gly) + 2 tRNA(His) + 5 tRNA(Ile) + 7 tRNA(Leu) + 9 tRNA(Lys) + 4 tRNA(Met) + 4 tRNA(Phe) + 6 tRNA(Pro) + 11 tRNA(Ser) + 13 tRNA(Thr) + 14 tRNA(Val) + 8 tRNA(Asp) + 5 tRNA (Glu) + PAS_chr2-1_0481_peptide  (cytoplasm)

17928. r_PAS_chr2-1_0482_peptide_translation
   526 H2O + 263 ATP + 263 GTP + 2 L-Tyrosyl-tRNA(Tyr) + 8 L-Alanyl-tRNA(Ala) + 9 L-Arginyl-tRNA(Arg) + 8 L-Asparaginyl-tRNA(Asn) + L-Cysteinyl-tRNA(Cys) + 4 L-Glutaminyl-tRNA(Gln) + 11 Glycyl-tRNA(Gly) + 4 L-Histidyl-tRNA(His) + 13 L-Isoleucyl-tRNA(Ile) + 10 L-Leucyl-tRNA(Leu) + 10 L-Lysine-tRNA (Lys) + 4 L-Methionyl-tRNA (Met) + 7 L-Phenylalanyl-tRNA(Phe) + 3 L-Prolyl-tRNA(Pro) + 6 L-Seryl-tRNA(Ser) + 7 L-Threonyl-tRNA(Thr) + L-Tryptophanyl-tRNA(Trp) + 11 L-Valyl-tRNA(Val) + 6 L-Aspartyl-tRNA(Asp) + 6 L-Glutamyl-tRNA(Glu) → 526 H+ + 526 Phosphate + 263 ADP + 263 GDP + 2 tRNA(Tyr) + 8 tRNA(Ala) + 9 tRNA(Arg) + 8 tRNA(Asn) + tRNA(Cys) + 4 tRNA(Gln) + 11 tRNA(Gly) + 4 tRNA(His) + 13 tRNA(Ile) + 10 tRNA(Leu) + 10 tRNA(Lys) + 4 tRNA(Met) + 7 tRNA(Phe) + 3 tRNA(Pro) + 6 tRNA(Ser) + 7 tRNA(Thr) + tRNA(Trp) + 11 tRNA(Val) + 6 tRNA(Asp) + 6 tRNA (Glu) + PAS_chr2-1_0482_peptide  (cytoplasm)

17929. r_PAS_chr2-1_0483_peptide_translation
   210 H2O + 105 ATP + 105 GTP + L-Tyrosyl-tRNA(Tyr) + 2 L-Alanyl-tRNA(Ala) + 7 L-Arginyl-tRNA(Arg) + 5 L-Asparaginyl-tRNA(Asn) + 4 L-Glutaminyl-tRNA(Gln) + 2 Glycyl-tRNA(Gly) + L-Histidyl-tRNA(His) + L-Isoleucyl-tRNA(Ile) + 5 L-Leucyl-tRNA(Leu) + 10 L-Lysine-tRNA (Lys) + 2 L-Methionyl-tRNA (Met) + L-Phenylalanyl-tRNA(Phe) + 3 L-Prolyl-tRNA(Pro) + L-Seryl-tRNA(Ser) + 4 L-Threonyl-tRNA(Thr) + 2 L-Tryptophanyl-tRNA(Trp) + L-Valyl-tRNA(Val) → 210 H+ + 210 Phosphate + 105 ADP + 105 GDP + tRNA(Tyr) + 2 tRNA(Ala) + 7 tRNA(Arg) + 5 tRNA(Asn) + 4 tRNA(Gln) + 2 tRNA(Gly) + tRNA(His) + tRNA(Ile) + 5 tRNA(Leu) + 10 tRNA(Lys) + 2 tRNA(Met) + tRNA(Phe) + 3 tRNA(Pro) + tRNA(Ser) + 4 tRNA(Thr) + 2 tRNA(Trp) + tRNA(Val) + PAS_chr2-1_0483_peptide  (cytoplasm)

17930. r_PAS_chr2-1_0486_peptide_translation
   518 H2O + 259 ATP + 259 GTP + 3 L-Tyrosyl-tRNA(Tyr) + 4 L-Alanyl-tRNA(Ala) + 10 L-Arginyl-tRNA(Arg) + 5 L-Asparaginyl-tRNA(Asn) + 5 L-Cysteinyl-tRNA(Cys) + 7 L-Glutaminyl-tRNA(Gln) + 7 Glycyl-tRNA(Gly) + 2 L-Histidyl-tRNA(His) + 9 L-Isoleucyl-tRNA(Ile) + 14 L-Leucyl-tRNA(Leu) + 17 L-Lysine-tRNA (Lys) + 2 L-Methionyl-tRNA (Met) + 2 L-Phenylalanyl-tRNA(Phe) + 6 L-Prolyl-tRNA(Pro) + 9 L-Seryl-tRNA(Ser) + 8 L-Threonyl-tRNA(Thr) + 6 L-Valyl-tRNA(Val) + 7 L-Aspartyl-tRNA(Asp) + 6 L-Glutamyl-tRNA(Glu) → 518 H+ + 518 Phosphate + 259 ADP + 259 GDP + 3 tRNA(Tyr) + 4 tRNA(Ala) + 10 tRNA(Arg) + 5 tRNA(Asn) + 5 tRNA(Cys) + 7 tRNA(Gln) + 7 tRNA(Gly) + 2 tRNA(His) + 9 tRNA(Ile) + 14 tRNA(Leu) + 17 tRNA(Lys) + 2 tRNA(Met) + 2 tRNA(Phe) + 6 tRNA(Pro) + 9 tRNA(Ser) + 8 tRNA(Thr) + 6 tRNA(Val) + 7 tRNA(Asp) + 6 tRNA (Glu) + PAS_chr2-1_0486_peptide  (cytoplasm)

17931. r_PAS_chr2-1_0584_peptide_translation
   626 H2O + 313 ATP + 313 GTP + 5 L-Tyrosyl-tRNA(Tyr) + 9 L-Alanyl-tRNA(Ala) + 11 L-Arginyl-tRNA(Arg) + 7 L-Asparaginyl-tRNA(Asn) + 2 L-Cysteinyl-tRNA(Cys) + 4 L-Glutaminyl-tRNA(Gln) + 10 Glycyl-tRNA(Gly) + 6 L-Histidyl-tRNA(His) + 10 L-Isoleucyl-tRNA(Ile) + 7 L-Leucyl-tRNA(Leu) + 21 L-Lysine-tRNA (Lys) + 3 L-Methionyl-tRNA (Met) + 8 L-Phenylalanyl-tRNA(Phe) + 8 L-Prolyl-tRNA(Pro) + 8 L-Seryl-tRNA(Ser) + 13 L-Threonyl-tRNA(Thr) + L-Tryptophanyl-tRNA(Trp) + 14 L-Valyl-tRNA(Val) + 4 L-Aspartyl-tRNA(Asp) + 5 L-Glutamyl-tRNA(Glu) → 626 H+ + 626 Phosphate + 313 ADP + 313 GDP + 5 tRNA(Tyr) + 9 tRNA(Ala) + 11 tRNA(Arg) + 7 tRNA(Asn) + 2 tRNA(Cys) + 4 tRNA(Gln) + 10 tRNA(Gly) + 6 tRNA(His) + 10 tRNA(Ile) + 7 tRNA(Leu) + 21 tRNA(Lys) + 3 tRNA(Met) + 8 tRNA(Phe) + 8 tRNA(Pro) + 8 tRNA(Ser) + 13 tRNA(Thr) + tRNA(Trp) + 14 tRNA(Val) + 4 tRNA(Asp) + 5 tRNA (Glu) + PAS_chr2-1_0584_peptide  (cytoplasm)

17932. r_PAS_chr2-1_0592_peptide_translation
   8590 H2O + 4295 ATP + 4295 GTP + 56 L-Tyrosyl-tRNA(Tyr) + 103 L-Alanyl-tRNA(Ala) + 109 L-Arginyl-tRNA(Arg) + 115 L-Asparaginyl-tRNA(Asn) + 30 L-Cysteinyl-tRNA(Cys) + 88 L-Glutaminyl-tRNA(Gln) + 94 Glycyl-tRNA(Gly) + 30 L-Histidyl-tRNA(His) + 117 L-Isoleucyl-tRNA(Ile) + 234 L-Leucyl-tRNA(Leu) + 164 L-Lysine-tRNA (Lys) + 39 L-Methionyl-tRNA (Met) + 98 L-Phenylalanyl-tRNA(Phe) + 123 L-Prolyl-tRNA(Pro) + 220 L-Seryl-tRNA(Ser) + 118 L-Threonyl-tRNA(Thr) + 19 L-Tryptophanyl-tRNA(Trp) + 148 L-Valyl-tRNA(Val) + 119 L-Aspartyl-tRNA(Asp) + 123 L-Glutamyl-tRNA(Glu) → 8590 H+ + 8590 Phosphate + 4295 ADP + 4295 GDP + 56 tRNA(Tyr) + 103 tRNA(Ala) + 109 tRNA(Arg) + 115 tRNA(Asn) + 30 tRNA(Cys) + 88 tRNA(Gln) + 94 tRNA(Gly) + 30 tRNA(His) + 117 tRNA(Ile) + 234 tRNA(Leu) + 164 tRNA(Lys) + 39 tRNA(Met) + 98 tRNA(Phe) + 123 tRNA(Pro) + 220 tRNA(Ser) + 118 tRNA(Thr) + 19 tRNA(Trp) + 148 tRNA(Val) + 119 tRNA(Asp) + 123 tRNA (Glu) + PAS_chr2-1_0592_peptide  (cytoplasm)

17933. r_PAS_chr2-1_0597_peptide_translation
   522 H2O + 261 ATP + 261 GTP + L-Tyrosyl-tRNA(Tyr) + 6 L-Alanyl-tRNA(Ala) + 2 L-Arginyl-tRNA(Arg) + 5 L-Asparaginyl-tRNA(Asn) + 2 L-Cysteinyl-tRNA(Cys) + 3 L-Glutaminyl-tRNA(Gln) + 9 Glycyl-tRNA(Gly) + L-Histidyl-tRNA(His) + 8 L-Isoleucyl-tRNA(Ile) + 9 L-Leucyl-tRNA(Leu) + 14 L-Lysine-tRNA (Lys) + 3 L-Methionyl-tRNA (Met) + 8 L-Phenylalanyl-tRNA(Phe) + 4 L-Prolyl-tRNA(Pro) + 8 L-Seryl-tRNA(Ser) + 11 L-Threonyl-tRNA(Thr) + 3 L-Tryptophanyl-tRNA(Trp) + 7 L-Valyl-tRNA(Val) + 10 L-Aspartyl-tRNA(Asp) + 16 L-Glutamyl-tRNA(Glu) → 522 H+ + 522 Phosphate + 261 ADP + 261 GDP + tRNA(Tyr) + 6 tRNA(Ala) + 2 tRNA(Arg) + 5 tRNA(Asn) + 2 tRNA(Cys) + 3 tRNA(Gln) + 9 tRNA(Gly) + tRNA(His) + 8 tRNA(Ile) + 9 tRNA(Leu) + 14 tRNA(Lys) + 3 tRNA(Met) + 8 tRNA(Phe) + 4 tRNA(Pro) + 8 tRNA(Ser) + 11 tRNA(Thr) + 3 tRNA(Trp) + 7 tRNA(Val) + 10 tRNA(Asp) + 16 tRNA (Glu) + PAS_chr2-1_0597_peptide  (cytoplasm)

17934. r_PAS_chr2-1_0606_peptide_translation
   3766 H2O + 1883 ATP + 1883 GTP + 21 L-Tyrosyl-tRNA(Tyr) + 46 L-Alanyl-tRNA(Ala) + 36 L-Arginyl-tRNA(Arg) + 40 L-Asparaginyl-tRNA(Asn) + 11 L-Cysteinyl-tRNA(Cys) + 38 L-Glutaminyl-tRNA(Gln) + 56 Glycyl-tRNA(Gly) + 21 L-Histidyl-tRNA(His) + 68 L-Isoleucyl-tRNA(Ile) + 98 L-Leucyl-tRNA(Leu) + 79 L-Lysine-tRNA (Lys) + 18 L-Methionyl-tRNA (Met) + 32 L-Phenylalanyl-tRNA(Phe) + 14 L-Prolyl-tRNA(Pro) + 78 L-Seryl-tRNA(Ser) + 61 L-Threonyl-tRNA(Thr) + 16 L-Tryptophanyl-tRNA(Trp) + 69 L-Valyl-tRNA(Val) + 65 L-Aspartyl-tRNA(Asp) + 74 L-Glutamyl-tRNA(Glu) → 3766 H+ + 3766 Phosphate + 1883 ADP + 1883 GDP + 21 tRNA(Tyr) + 46 tRNA(Ala) + 36 tRNA(Arg) + 40 tRNA(Asn) + 11 tRNA(Cys) + 38 tRNA(Gln) + 56 tRNA(Gly) + 21 tRNA(His) + 68 tRNA(Ile) + 98 tRNA(Leu) + 79 tRNA(Lys) + 18 tRNA(Met) + 32 tRNA(Phe) + 14 tRNA(Pro) + 78 tRNA(Ser) + 61 tRNA(Thr) + 16 tRNA(Trp) + 69 tRNA(Val) + 65 tRNA(Asp) + 74 tRNA (Glu) + PAS_chr2-1_0606_peptide  (cytoplasm)

17935. r_PAS_chr2-1_0634_peptide_translation
   334 H2O + 167 ATP + 167 GTP + L-Tyrosyl-tRNA(Tyr) + 7 L-Alanyl-tRNA(Ala) + 3 L-Arginyl-tRNA(Arg) + L-Asparaginyl-tRNA(Asn) + 6 L-Cysteinyl-tRNA(Cys) + 4 L-Glutaminyl-tRNA(Gln) + 4 Glycyl-tRNA(Gly) + 3 L-Histidyl-tRNA(His) + L-Isoleucyl-tRNA(Ile) + 7 L-Leucyl-tRNA(Leu) + 7 L-Lysine-tRNA (Lys) + 3 L-Methionyl-tRNA (Met) + 4 L-Phenylalanyl-tRNA(Phe) + 5 L-Prolyl-tRNA(Pro) + 5 L-Seryl-tRNA(Ser) + 9 L-Threonyl-tRNA(Thr) + 7 L-Valyl-tRNA(Val) + 3 L-Aspartyl-tRNA(Asp) + 3 L-Glutamyl-tRNA(Glu) → 334 H+ + 334 Phosphate + 167 ADP + 167 GDP + tRNA(Tyr) + 7 tRNA(Ala) + 3 tRNA(Arg) + tRNA(Asn) + 6 tRNA(Cys) + 4 tRNA(Gln) + 4 tRNA(Gly) + 3 tRNA(His) + tRNA(Ile) + 7 tRNA(Leu) + 7 tRNA(Lys) + 3 tRNA(Met) + 4 tRNA(Phe) + 5 tRNA(Pro) + 5 tRNA(Ser) + 9 tRNA(Thr) + 7 tRNA(Val) + 3 tRNA(Asp) + 3 tRNA (Glu) + PAS_chr2-1_0634_peptide  (cytoplasm)

17936. r_PAS_chr2-1_0655_peptide_translation
   2066 H2O + 1033 ATP + 1033 GTP + 16 L-Tyrosyl-tRNA(Tyr) + 33 L-Alanyl-tRNA(Ala) + 30 L-Arginyl-tRNA(Arg) + 23 L-Asparaginyl-tRNA(Asn) + 2 L-Cysteinyl-tRNA(Cys) + 26 L-Glutaminyl-tRNA(Gln) + 36 Glycyl-tRNA(Gly) + 14 L-Histidyl-tRNA(His) + 28 L-Isoleucyl-tRNA(Ile) + 44 L-Leucyl-tRNA(Leu) + 43 L-Lysine-tRNA (Lys) + 12 L-Methionyl-tRNA (Met) + 13 L-Phenylalanyl-tRNA(Phe) + 25 L-Prolyl-tRNA(Pro) + 26 L-Seryl-tRNA(Ser) + 37 L-Threonyl-tRNA(Thr) + 7 L-Tryptophanyl-tRNA(Trp) + 28 L-Valyl-tRNA(Val) + 32 L-Aspartyl-tRNA(Asp) + 41 L-Glutamyl-tRNA(Glu) → 2066 H+ + 2066 Phosphate + 1033 ADP + 1033 GDP + 16 tRNA(Tyr) + 33 tRNA(Ala) + 30 tRNA(Arg) + 23 tRNA(Asn) + 2 tRNA(Cys) + 26 tRNA(Gln) + 36 tRNA(Gly) + 14 tRNA(His) + 28 tRNA(Ile) + 44 tRNA(Leu) + 43 tRNA(Lys) + 12 tRNA(Met) + 13 tRNA(Phe) + 25 tRNA(Pro) + 26 tRNA(Ser) + 37 tRNA(Thr) + 7 tRNA(Trp) + 28 tRNA(Val) + 32 tRNA(Asp) + 41 tRNA (Glu) + PAS_chr2-1_0655_peptide  (cytoplasm)

17937. r_PAS_chr2-1_0656_peptide_translation
   3850 H2O + 1925 ATP + 1925 GTP + 30 L-Tyrosyl-tRNA(Tyr) + 81 L-Alanyl-tRNA(Ala) + 31 L-Arginyl-tRNA(Arg) + 49 L-Asparaginyl-tRNA(Asn) + 10 L-Cysteinyl-tRNA(Cys) + 39 L-Glutaminyl-tRNA(Gln) + 46 Glycyl-tRNA(Gly) + 18 L-Histidyl-tRNA(His) + 59 L-Isoleucyl-tRNA(Ile) + 109 L-Leucyl-tRNA(Leu) + 61 L-Lysine-tRNA (Lys) + 13 L-Methionyl-tRNA (Met) + 40 L-Phenylalanyl-tRNA(Phe) + 32 L-Prolyl-tRNA(Pro) + 77 L-Seryl-tRNA(Ser) + 67 L-Threonyl-tRNA(Thr) + 5 L-Tryptophanyl-tRNA(Trp) + 69 L-Valyl-tRNA(Val) + 57 L-Aspartyl-tRNA(Asp) + 69 L-Glutamyl-tRNA(Glu) → 3850 H+ + 3850 Phosphate + 1925 ADP + 1925 GDP + 30 tRNA(Tyr) + 81 tRNA(Ala) + 31 tRNA(Arg) + 49 tRNA(Asn) + 10 tRNA(Cys) + 39 tRNA(Gln) + 46 tRNA(Gly) + 18 tRNA(His) + 59 tRNA(Ile) + 109 tRNA(Leu) + 61 tRNA(Lys) + 13 tRNA(Met) + 40 tRNA(Phe) + 32 tRNA(Pro) + 77 tRNA(Ser) + 67 tRNA(Thr) + 5 tRNA(Trp) + 69 tRNA(Val) + 57 tRNA(Asp) + 69 tRNA (Glu) + PAS_chr2-1_0656_peptide  (cytoplasm)

17938. r_PAS_chr2-1_0658_peptide_translation
   822 H2O + 411 ATP + 411 GTP + 11 L-Tyrosyl-tRNA(Tyr) + 8 L-Alanyl-tRNA(Ala) + 27 L-Arginyl-tRNA(Arg) + 11 L-Asparaginyl-tRNA(Asn) + L-Cysteinyl-tRNA(Cys) + 8 L-Glutaminyl-tRNA(Gln) + 14 Glycyl-tRNA(Gly) + 7 L-Histidyl-tRNA(His) + 10 L-Isoleucyl-tRNA(Ile) + 11 L-Leucyl-tRNA(Leu) + 24 L-Lysine-tRNA (Lys) + 4 L-Methionyl-tRNA (Met) + 6 L-Phenylalanyl-tRNA(Phe) + 7 L-Prolyl-tRNA(Pro) + 14 L-Seryl-tRNA(Ser) + 11 L-Threonyl-tRNA(Thr) + 5 L-Tryptophanyl-tRNA(Trp) + 15 L-Valyl-tRNA(Val) + 5 L-Aspartyl-tRNA(Asp) + 6 L-Glutamyl-tRNA(Glu) → 822 H+ + 822 Phosphate + 411 ADP + 411 GDP + 11 tRNA(Tyr) + 8 tRNA(Ala) + 27 tRNA(Arg) + 11 tRNA(Asn) + tRNA(Cys) + 8 tRNA(Gln) + 14 tRNA(Gly) + 7 tRNA(His) + 10 tRNA(Ile) + 11 tRNA(Leu) + 24 tRNA(Lys) + 4 tRNA(Met) + 6 tRNA(Phe) + 7 tRNA(Pro) + 14 tRNA(Ser) + 11 tRNA(Thr) + 5 tRNA(Trp) + 15 tRNA(Val) + 5 tRNA(Asp) + 6 tRNA (Glu) + PAS_chr2-1_0658_peptide  (cytoplasm)

17939. r_PAS_chr2-1_0680_peptide_translation
   2158 H2O + 1079 ATP + 1079 GTP + 15 L-Tyrosyl-tRNA(Tyr) + 22 L-Alanyl-tRNA(Ala) + 18 L-Arginyl-tRNA(Arg) + 39 L-Asparaginyl-tRNA(Asn) + 6 L-Cysteinyl-tRNA(Cys) + 19 L-Glutaminyl-tRNA(Gln) + 21 Glycyl-tRNA(Gly) + 8 L-Histidyl-tRNA(His) + 49 L-Isoleucyl-tRNA(Ile) + 53 L-Leucyl-tRNA(Leu) + 33 L-Lysine-tRNA (Lys) + 6 L-Methionyl-tRNA (Met) + 18 L-Phenylalanyl-tRNA(Phe) + 13 L-Prolyl-tRNA(Pro) + 58 L-Seryl-tRNA(Ser) + 37 L-Threonyl-tRNA(Thr) + 4 L-Tryptophanyl-tRNA(Trp) + 42 L-Valyl-tRNA(Val) + 36 L-Aspartyl-tRNA(Asp) + 42 L-Glutamyl-tRNA(Glu) → 2158 H+ + 2158 Phosphate + 1079 ADP + 1079 GDP + 15 tRNA(Tyr) + 22 tRNA(Ala) + 18 tRNA(Arg) + 39 tRNA(Asn) + 6 tRNA(Cys) + 19 tRNA(Gln) + 21 tRNA(Gly) + 8 tRNA(His) + 49 tRNA(Ile) + 53 tRNA(Leu) + 33 tRNA(Lys) + 6 tRNA(Met) + 18 tRNA(Phe) + 13 tRNA(Pro) + 58 tRNA(Ser) + 37 tRNA(Thr) + 4 tRNA(Trp) + 42 tRNA(Val) + 36 tRNA(Asp) + 42 tRNA (Glu) + PAS_chr2-1_0680_peptide  (cytoplasm)

17940. r_PAS_chr2-1_0709_peptide_translation
   4938 H2O + 2469 ATP + 2469 GTP + 27 L-Tyrosyl-tRNA(Tyr) + 67 L-Alanyl-tRNA(Ala) + 70 L-Arginyl-tRNA(Arg) + 50 L-Asparaginyl-tRNA(Asn) + 11 L-Cysteinyl-tRNA(Cys) + 45 L-Glutaminyl-tRNA(Gln) + 63 Glycyl-tRNA(Gly) + 23 L-Histidyl-tRNA(His) + 90 L-Isoleucyl-tRNA(Ile) + 132 L-Leucyl-tRNA(Leu) + 88 L-Lysine-tRNA (Lys) + 27 L-Methionyl-tRNA (Met) + 63 L-Phenylalanyl-tRNA(Phe) + 54 L-Prolyl-tRNA(Pro) + 84 L-Seryl-tRNA(Ser) + 66 L-Threonyl-tRNA(Thr) + 10 L-Tryptophanyl-tRNA(Trp) + 78 L-Valyl-tRNA(Val) + 78 L-Aspartyl-tRNA(Asp) + 108 L-Glutamyl-tRNA(Glu) → 4938 H+ + 4938 Phosphate + 2469 ADP + 2469 GDP + 27 tRNA(Tyr) + 67 tRNA(Ala) + 70 tRNA(Arg) + 50 tRNA(Asn) + 11 tRNA(Cys) + 45 tRNA(Gln) + 63 tRNA(Gly) + 23 tRNA(His) + 90 tRNA(Ile) + 132 tRNA(Leu) + 88 tRNA(Lys) + 27 tRNA(Met) + 63 tRNA(Phe) + 54 tRNA(Pro) + 84 tRNA(Ser) + 66 tRNA(Thr) + 10 tRNA(Trp) + 78 tRNA(Val) + 78 tRNA(Asp) + 108 tRNA (Glu) + PAS_chr2-1_0709_peptide  (cytoplasm)

17941. r_PAS_chr2-1_0725_peptide_translation
   1510 H2O + 755 ATP + 755 GTP + 13 L-Tyrosyl-tRNA(Tyr) + 21 L-Alanyl-tRNA(Ala) + 19 L-Arginyl-tRNA(Arg) + 17 L-Asparaginyl-tRNA(Asn) + 5 L-Cysteinyl-tRNA(Cys) + 11 L-Glutaminyl-tRNA(Gln) + 22 Glycyl-tRNA(Gly) + 7 L-Histidyl-tRNA(His) + 21 L-Isoleucyl-tRNA(Ile) + 34 L-Leucyl-tRNA(Leu) + 34 L-Lysine-tRNA (Lys) + 8 L-Methionyl-tRNA (Met) + 11 L-Phenylalanyl-tRNA(Phe) + 10 L-Prolyl-tRNA(Pro) + 29 L-Seryl-tRNA(Ser) + 27 L-Threonyl-tRNA(Thr) + 4 L-Tryptophanyl-tRNA(Trp) + 38 L-Valyl-tRNA(Val) + 19 L-Aspartyl-tRNA(Asp) + 27 L-Glutamyl-tRNA(Glu) → 1510 H+ + 1510 Phosphate + 755 ADP + 755 GDP + 13 tRNA(Tyr) + 21 tRNA(Ala) + 19 tRNA(Arg) + 17 tRNA(Asn) + 5 tRNA(Cys) + 11 tRNA(Gln) + 22 tRNA(Gly) + 7 tRNA(His) + 21 tRNA(Ile) + 34 tRNA(Leu) + 34 tRNA(Lys) + 8 tRNA(Met) + 11 tRNA(Phe) + 10 tRNA(Pro) + 29 tRNA(Ser) + 27 tRNA(Thr) + 4 tRNA(Trp) + 38 tRNA(Val) + 19 tRNA(Asp) + 27 tRNA (Glu) + PAS_chr2-1_0725_peptide  (cytoplasm)